A KEGG organism pathway
Organism: Aquabacter sp. L1I39 (Prokaryotes > Bacteria > Alphaproteobacteria > Aquabacter)
Projected from a reference pathway through KEGG orthologs, so not all of it need apply to this organism.

[Reaction sequence 1]
1. D-Fructose 6-phosphate => D-Glucosamine 6-phosphate. L-Glutamine + D-Fructose 6-phosphate <=> L-Glutamate + D-Glucosamine 6-phosphate (R00768, EC 2.6.1.16). Catalysed by glutamine---fructose-6-phosphate transaminase (isomerizing): glmS (J5J86_23250).
2. D-Glucosamine 6-phosphate => alpha-D-Glucosamine 1-phosphate. alpha-D-Glucosamine 1-phosphate <=> D-Glucosamine 6-phosphate (R02060, EC 5.4.2.10). Catalysed by phosphoglucosamine mutase: J5J86_19795.
3. alpha-D-Glucosamine 1-phosphate => N-Acetyl-alpha-D-glucosamine 1-phosphate. Acetyl-CoA + alpha-D-Glucosamine 1-phosphate <=> CoA + N-Acetyl-alpha-D-glucosamine 1-phosphate (R05332, EC 2.3.1.157). Catalysed by bifunctional UDP-N-acetylglucosamine pyrophosphorylase / glucosamine-1-phosphate N-acetyltransferase: glmU (J5J86_23255).
4. N-Acetyl-alpha-D-glucosamine 1-phosphate => UDP-N-acetyl-alpha-D-glucosamine. UTP + N-Acetyl-alpha-D-glucosamine 1-phosphate <=> Diphosphate + UDP-N-acetyl-alpha-D-glucosamine (R00416, EC 2.7.7.23). Catalysed by bifunctional UDP-N-acetylglucosamine pyrophosphorylase / glucosamine-1-phosphate N-acetyltransferase: glmU.
5. UDP-N-acetyl-alpha-D-glucosamine => UDP-N-acetyl-3-(1-carboxyvinyl)-D-glucosamine. Phosphoenolpyruvate + UDP-N-acetyl-alpha-D-glucosamine <=> UDP-N-acetyl-3-(1-carboxyvinyl)-D-glucosamine + Orthophosphate (R00660, EC 2.5.1.7). Catalysed by UDP-N-acetylglucosamine 1-carboxyvinyltransferase: murA (J5J86_23890).
6. UDP-N-acetyl-3-(1-carboxyvinyl)-D-glucosamine => UDP-N-acetylmuramate. UDP-N-acetylmuramate + NAD+ <=> UDP-N-acetyl-3-(1-carboxyvinyl)-D-glucosamine + NADH + H+ (R03191, EC 1.3.1.98). Catalysed by UDP-N-acetylmuramate dehydrogenase: murB (J5J86_18315). Alternatively: UDP-N-acetylmuramate + NADP+ <=> UDP-N-acetyl-3-(1-carboxyvinyl)-D-glucosamine + NADPH + H+ (R03192, EC 1.3.1.98). Catalysed by UDP-N-acetylmuramate dehydrogenase: murB.

[Reaction sequence 2]
1. D-Glucose 1-phosphate => dTDP-glucose. dTTP + D-Glucose 1-phosphate <=> Diphosphate + dTDP-glucose (R02328, EC 2.7.7.24). Catalysed by glucose-1-phosphate thymidylyltransferase: rfbA (J5J86_08700).
2. dTDP-glucose => dTDP-4-oxo-6-deoxy-D-glucose. dTDP-glucose <=> dTDP-4-oxo-6-deoxy-D-glucose + H2O (R06513, EC 4.2.1.46). Catalysed by dTDP-glucose 4,6-dehydratase: rfbB (J5J86_08690).
3. dTDP-4-oxo-6-deoxy-D-glucose <=> dTDP-4-dehydro-beta-L-rhamnose (R06514, EC 5.1.3.13). Catalysed by dTDP-4-dehydrorhamnose 3,5-epimerase: rfbC (J5J86_01815), rfbC (J5J86_08685).
4. dTDP-4-dehydro-beta-L-rhamnose => dTDP-L-rhamnose. dTDP-L-rhamnose + NADP+ <=> dTDP-4-dehydro-beta-L-rhamnose + NADPH + H+ (R02777, EC 1.1.1.133). Catalysed by dTDP-4-dehydrorhamnose reductase: rfbD (J5J86_08695).

[Reaction sequence 3]
1. alpha-D-Glucose => alpha-D-Glucose 6-phosphate. ATP + alpha-D-Glucose <=> ADP + alpha-D-Glucose 6-phosphate (R01786, EC 2.7.1.2). Catalysed by glucokinase: glk (J5J86_08470).
2. alpha-D-Glucose 6-phosphate => D-Glucose 1-phosphate. D-Glucose 1-phosphate <=> alpha-D-Glucose 6-phosphate (R00959, EC 5.4.2.2). Catalysed by phosphomannomutase / phosphoglucomutase: J5J86_03730.
3. D-Glucose 1-phosphate => UDP-glucose. UTP + D-Glucose 1-phosphate <=> Diphosphate + UDP-glucose (R00289, EC 2.7.7.9). Catalysed by UTP--glucose-1-phosphate uridylyltransferase: J5J86_20445.

[Reaction sequence 4]
1. D-Fructose 6-phosphate <=> D-Mannose 6-phosphate. D-Mannose 6-phosphate <=> D-Fructose 6-phosphate (R00772, EC 5.3.1.8). Catalysed by mannose-1-phosphate guanylyltransferase / mannose-6-phosphate isomerase: J5J86_08675; mannose-6-phosphate isomerase: J5J86_20095.
2. D-Mannose 6-phosphate <=> D-Mannose 1-phosphate (R01818, EC 5.4.2.8). Catalysed by phosphomannomutase / phosphoglucomutase: J5J86_03730.
3. D-Mannose 1-phosphate => GDP-mannose. GTP + D-Mannose 1-phosphate <=> Diphosphate + GDP-mannose (R00885, EC 2.7.7.13). Catalysed by mannose-1-phosphate guanylyltransferase / mannose-6-phosphate isomerase: J5J86_08675.

[Reaction sequence 5]
1. GDP-mannose => GDP-4-dehydro-6-deoxy-D-mannose. GDP-mannose <=> GDP-4-dehydro-6-deoxy-D-mannose + H2O (R00888, EC 4.2.1.47). Catalysed by GDPmannose 4,6-dehydratase: gmd (J5J86_08155), J5J86_11145.
2. GDP-4-dehydro-6-deoxy-D-mannose => GDP-L-fucose. GDP-L-fucose + NADP+ <=> GDP-4-dehydro-6-deoxy-D-mannose + NADPH + H+ (R05692, EC 1.1.1.271). Catalysed by GDP-L-fucose synthase: J5J86_07335.

[Reaction sequence 6]
1. UDP-glucose => UDP-glucuronate. UDP-glucose + H2O + 2 NAD+ <=> UDP-glucuronate + 2 NADH + 2 H+ (R00286, EC 1.1.1.22). Catalysed by UDPglucose 6-dehydrogenase: J5J86_17745.
2. UDP-glucuronate <=> UDP-D-galacturonate (R01385, EC 5.1.3.6). Catalysed by UDP-glucuronate 4-epimerase: J5J86_12530.

[Reaction sequence 7 (genes listed for only part of it)]
1. Sedoheptulose 7-phosphate => D-glycero-beta-D-manno-Heptose 7-phosphate. Reaction R05645. No gene is listed for this step.
2. D-glycero-beta-D-manno-Heptose 7-phosphate => D-glycero-beta-D-manno-Heptose 1,7-bisphosphate. ATP + D-glycero-beta-D-manno-Heptose 7-phosphate <=> ADP + D-glycero-beta-D-manno-Heptose 1,7-bisphosphate (R05646, EC 2.7.1.167). Catalysed by D-beta-D-heptose 7-phosphate kinase / D-beta-D-heptose 1-phosphate adenosyltransferase: rfaE1 (J5J86_17735).
3. D-glycero-beta-D-manno-Heptose 1,7-bisphosphate => D-glycero-beta-D-manno-Heptose 1-phosphate. D-glycero-beta-D-manno-Heptose 1,7-bisphosphate + H2O <=> D-glycero-beta-D-manno-Heptose 1-phosphate + Orthophosphate (R05647, EC 3.1.3.82). Catalysed by D-glycero-D-manno-heptose 1,7-bisphosphate phosphatase: J5J86_16555.
4. D-glycero-beta-D-manno-Heptose 1-phosphate => ADP-D-glycero-beta-D-manno-heptose. ATP + D-glycero-beta-D-manno-Heptose 1-phosphate <=> Diphosphate + ADP-D-glycero-beta-D-manno-heptose (R05644, EC 2.7.7.70). Catalysed by D-beta-D-heptose 7-phosphate kinase / D-beta-D-heptose 1-phosphate adenosyltransferase: rfaE1.
5. ADP-D-glycero-beta-D-manno-heptose <=> ADP-L-glycero-beta-D-manno-heptose (R05176, EC 5.1.3.20). Catalysed by ADP-L-glycero-D-manno-heptose 6-epimerase: rfaD (J5J86_17730).

[Reaction sequence 8 (genes listed for only part of it)]
1. D-Ribulose 5-phosphate => D-Arabinose 5-phosphate. D-Arabinose 5-phosphate <=> D-Ribulose 5-phosphate (R01530, EC 5.3.1.13). Catalysed by arabinose-5-phosphate isomerase: J5J86_06645.
2. D-Arabinose 5-phosphate => 3-Deoxy-D-manno-octulosonate 8-phosphate. 3-Deoxy-D-manno-octulosonate 8-phosphate + Orthophosphate <=> Phosphoenolpyruvate + D-Arabinose 5-phosphate + H2O (R03254, EC 2.5.1.55). Catalysed by 2-dehydro-3-deoxyphosphooctonate aldolase (KDO 8-P synthase): kdsA (J5J86_06655).
3. 3-Deoxy-D-manno-octulosonate 8-phosphate => 3-Deoxy-D-manno-octulosonate. Reaction R03350. No gene is listed for this step.
4. 3-Deoxy-D-manno-octulosonate => CMP-3-deoxy-D-manno-octulosonate. CTP + 3-Deoxy-D-manno-octulosonate <=> Diphosphate + CMP-3-deoxy-D-manno-octulosonate (R03351, EC 2.7.7.38). Catalysed by 3-deoxy-manno-octulosonate cytidylyltransferase (CMP-KDO synthetase): J5J86_06650.

[Reaction sequence 9 (genes listed for only part of it)]
1. D-Glucose 1-phosphate => CDP-glucose. CTP + D-Glucose 1-phosphate <=> Diphosphate + CDP-glucose (R00956, EC 2.7.7.33). Catalysed by glucose-1-phosphate cytidylyltransferase: rfbF (J5J86_09120).
2. CDP-glucose => CDP-4-dehydro-6-deoxy-D-glucose. CDP-glucose <=> CDP-4-dehydro-6-deoxy-D-glucose + H2O (R02426, EC 4.2.1.45). Catalysed by CDP-glucose 4,6-dehydratase: rfbG (J5J86_09125).
3. CDP-4-dehydro-6-deoxy-D-glucose => CDP-4-dehydro-3,6-dideoxy-D-glucose. Reaction R03391 or R03392. No gene is listed for this step.
4. CDP-4-dehydro-3,6-dideoxy-D-glucose => CDP-3,6-dideoxy-D-glucose. Reaction R04265. No gene is listed for this step.
5. CDP-3,6-dideoxy-D-glucose <=> CDP-3,6-dideoxy-D-mannose (R04266, EC 5.1.3.10). Catalysed by CDP-paratose 2-epimerase: J5J86_15165.

[Reaction sequence 10 (genes listed for only part of it)]
1. 1,6-Anhydro-N-acetyl-beta-muramate => N-Acetylmuramic acid 6-phosphate. ATP + 1,6-Anhydro-N-acetyl-beta-muramate + H2O <=> ADP + N-Acetylmuramic acid 6-phosphate (R12755, EC 2.7.1.170). Catalysed by anhydro-N-acetylmuramic acid kinase: J5J86_22740.
2. N-Acetylmuramic acid 6-phosphate => N-Acetylmuramate. Reaction R11785. No gene is listed for this step.
3. N-Acetylmuramate => N-Acetylmuramic acid alpha-1-phosphate. N-Acetylmuramate + ATP <=> N-Acetylmuramic acid alpha-1-phosphate + ADP (R11024, EC 2.7.1.221). Catalysed by N-acetylmuramate 1-kinase: tsaE (J5J86_20880).
4. N-Acetylmuramic acid alpha-1-phosphate => UDP-N-acetylmuramate. N-Acetylmuramic acid alpha-1-phosphate + UTP <=> UDP-N-acetylmuramate + Diphosphate (R11025, EC 2.7.7.99). Catalysed by N-acetyl-alpha-D-muramate 1-phosphate uridylyltransferase: J5J86_20885.

[Further reactions]
UDP-2-acetamido-2-deoxy-alpha-D-ribo-hex-3-uluronate => UDP-2-acetamido-3-amino-2,3-dideoxy-alpha-D-glucuronate. UDP-2-acetamido-2-deoxy-alpha-D-ribo-hex-3-uluronate + L-Glutamate <=> UDP-2-acetamido-3-amino-2,3-dideoxy-alpha-D-glucuronate + 2-Oxoglutarate (R10141, EC 2.6.1.98). Catalysed by UDP-2-acetamido-2-deoxy-ribo-hexuluronate aminotransferase: J5J86_16085.
D-glycero-alpha-D-manno-Heptose 1,7-bisphosphate => D-glycero-alpha-D-manno-Heptose 1-phosphate. D-glycero-alpha-D-manno-Heptose 1,7-bisphosphate + H2O <=> D-glycero-alpha-D-manno-Heptose 1-phosphate + Orthophosphate (R09771, EC 3.1.3.83). Catalysed by D-glycero-D-manno-heptose 1,7-bisphosphate phosphatase: J5J86_16555.
UDP-glucuronate => UDP-D-xylose. UDP-glucuronate <=> UDP-D-xylose + CO2 (R01384, EC 4.1.1.35). Catalysed by UDP-glucuronate decarboxylase: J5J86_15135.
UDP-N-acetyl-alpha-D-glucosamine <=> UDP-N-acetyl-D-mannosamine (R00420, EC 5.1.3.14). Catalysed by UDP-N-acetylglucosamine 2-epimerase (non-hydrolysing): wecB (J5J86_18525).
UDP-glucose <=> UDP-alpha-D-galactose (R00291, EC 5.1.3.2). Catalysed by UDP-glucose 4-epimerase: galE (J5J86_20440).
dTDP-6-deoxy-beta-L-talose <=> dTDP-L-rhamnose (R10279, EC 5.1.3.25). Catalysed by dTDP-L-rhamnose 4-epimerase: J5J86_14565, J5J86_15170.
alpha-D-Glucose 6-phosphate <=> D-Fructose 6-phosphate (R13199, EC 5.3.1.9). Catalysed by glucose-6-phosphate isomerase: pgi (J5J86_21755).
N-Acetyl-D-glucosamine => N-Acetyl-alpha-D-glucosamine 1-phosphate. N-Acetyl-D-glucosamine + ATP <=> N-Acetyl-alpha-D-glucosamine 1-phosphate + ADP (R08968, EC 2.7.1.162, 2.7.1.-). Catalysed by N-acetylmuramate 1-kinase: tsaE.

The pathway described above: Biosynthesis of nucleotide sugars - Aquabacter sp. L1I39
KEGG pathway aqi01250
Class: Pathway map

[Modules complete in this genome]
UDP-Glc biosynthesis, Glc => UDP-Glc (M00549)
dTDP-L-Rha biosynthesis, Glc-1P => dTDP-L-Rha (M00793)
UDP-GlcNAc biosynthesis, prokaryotes, Fru-6P => UDP-GlcNAc (M00909)
UDP-MurNAc biosynthesis, Fru-6P => UDP-MurNAc (M00995)
GDP-L-Fuc biosynthesis, GDP-Man => GDP-L-Fuc (M01016)
UDP-GlcA/GalA biosynthesis, UDP-Glc => UDP-GlcA => UDP-GalA (M00999)
GDP-Man biosynthesis, Fru-6P => GDP-Man (M01000)
